Cardiolipin Biosynthesis CL(i-15:0/i-15:0/i-19:0/25:0) (PW539848)

Organism: Mus musculus
Category: Metabolic
Propagated by homology from PW452141

Summary:
Cardiolipin (CL) is an important component of the inner mitochondrial membrane where it constitutes about 20% of the total lipid composition. It is essential for the optimal function of numerous enzymes that are involved in mitochondrial energy metabolism (Wikipedia). Cardiolipin biosynthesis occurs mainly in the mitochondria, but there also exists an alternative synthesis route for CDP-diacylglycerol that takes place in the endoplasmic reticulum. This second route may supplement this pathway. All membrane-localized enzymes are coloured dark green in the image. First, dihydroxyacetone phosphate (or glycerone phosphate) from glycolysis is used by the cytosolic enzyme glycerol-3-phosphate dehydrogenase [NAD(+)] to synthesize sn-glycerol 3-phosphate. Second, the mitochondrial outer membrane enzyme glycerol-3-phosphate acyltransferase esterifies an acyl-group to the sn-1 position of sn-glycerol 3-phosphate to form 1-acyl-sn-glycerol 3-phosphate (lysophosphatidic acid or LPA). Third, the enzyme 1-acyl-sn-glycerol-3-phosphate acyltransferase converts LPA into phosphatidic acid (PA or 1,2-diacyl-sn-glycerol 3-phosphate) by esterifying an acyl-group to the sn-2 position of the glycerol backbone. PA is then transferred to the inner mitochondrial membrane to continue cardiolipin synthesis. Fourth, magnesium-dependent phosphatidate cytidylyltransferase catalyzes the conversion of PA into CDP-diacylglycerol. Fifth, CDP-diacylglycerol--glycerol-3-phosphate 3-phosphatidyltransferase synthesizes phosphatidylglycerophosphate (PGP). Sixth, phosphatidylglycerophosphatase and protein-tyrosine phosphatase dephosphorylates PGP to form phosphatidylglycerol (PG). Last, cardiolipin synthase catalyzes the synthesis of cardiolipin by transferring a phosphatidyl group from a second CDP-diacylglycerol to PG. It requires a divalent metal cation cofactor.

Reactions among these elements:
1. Dihydroxyacetone phosphate + NADH => Glycerol 3-phosphate + NAD; catalyst: Glycerol-3-phosphate dehydrogenase [NAD(+)], cytoplasmic (Gpd1)
2. Isopentadecanoyl-CoA + Glycerol 3-phosphate => Coenzyme A + LysoPA(i-15:0/0:0); catalyst: Glycerol-3-phosphate acyltransferase

Proteins:
Glycerol-3-phosphate dehydrogenase [NAD(+)], cytoplasmic (Gpd1, P13707); Glycerol-3-phosphate dehydrogenase [NAD(+)], cytoplasmic (Gpd1, Q5DTS5); 1-Acyl-sn-glycerol-3-phosphate acyltransferase epsilon (Agpat5, Q9D1E8); 1-acyl-sn-glycerol-3-phosphate acyltransferase epsilon (Agpat5, Q8CGN6); Phosphatidate cytidylyltransferase 2 (Cds2, Q99L43); Phosphatidate cytidylyltransferase 2 (Cds2, Q6NSU1); CDP-diacylglycerol--glycerol-3-phosphate 3-phosphatidyltransferase, mitochondrial (Pgs1, Q8BHF7); CDP-diacylglycerol--glycerol-3-phosphate 3-phosphatidyltransferase, mitochondrial (Pgs1, Q8R4R7); Phosphatidylglycerophosphatase and protein-tyrosine phosphatase 1 (Ptpmt1, Q66GT5); Phosphatidylglycerophosphatase and protein-tyrosine phosphatase 1 (Ptpmt1, Q9D622); Glycerol-3-phosphate acyltransferase; Cardiolipin synthase

Genes in the diagram:
Gpam, Crls1

Metabolites:
CDP-DG(i-15:0/i-15:0); Coenzyme A; Cytidine monophosphate; Cytidine triphosphate; Dihydroxyacetone phosphate; Glycerol 3-phosphate; Hydrogen Ion; Isopentadecanoyl-CoA; LysoPA(i-15:0/0:0); NAD; NADH; PA(i-15:0/i-15:0); PG(16:0/16:0); Phosphate; Pyrophosphate; Water